# Glyoxylate and dicarboxylate metabolism - Bifidobacterium longum NCC2705
KEGG pathway blo00630
Organism: Bifidobacterium longum NCC2705 (Prokaryotes > Bacteria > Actinomycetota > Bifidobacterium)
The steps and any description are KEGG's general ones. This genome's genes are matched to them by orthology.
Class: Metabolism > Carbohydrate metabolism

Reactions
  Propanoyl-CoA => (S)-Methylmalonyl-CoA. ATP + Propanoyl-CoA + HCO3- <=> ADP + Orthophosphate + (S)-Methylmalonyl-CoA (R01859, EC 6.4.1.3). Catalysed by propionyl-CoA carboxylase beta subunit: pccB (BL1536); acetyl-CoA/propionyl-CoA/long-chain acyl-CoA carboxylase, biotin carboxylase, biotin carboxyl carrier protein: jadJ (BL1535).
  2-Phosphoglycolate => Glycolate. 2-Phosphoglycolate + H2O <=> Glycolate + Orthophosphate (R01334, EC 3.1.3.18). Catalysed by phosphoglycolate phosphatase: BL0744.
  Glycine => L-Serine. 5,10-Methylenetetrahydrofolate + Glycine + H2O <=> Tetrahydrofolate + L-Serine (R00945, EC 2.1.2.1). Catalysed by glycine hydroxymethyltransferase: glyA (BL1035).
  Glycine => Ammonia. Glycine + Tetrahydrofolate + NAD+ <=> 5,10-Methylenetetrahydrofolate + Ammonia + CO2 + NADH + H+ (R01221, EC 1.4.1.27). Catalysed by dihydrolipoyl dehydrogenase: pdhD (BL1074); glycine cleavage system H protein: gcvH (BL1221).
  Acetyl-CoA + Oxaloacetate <=> Citrate. Citrate + CoA <=> Acetyl-CoA + H2O + Oxaloacetate (R00351, EC 2.3.3.1). Catalysed by citrate synthase: gltA2 (BL1733).
  Citrate <=> cis-Aconitate. Citrate <=> cis-Aconitate + H2O (R01325, EC 4.2.1.3). Catalysed by aconitate hydratase A / 2-methylisocitrate dehydratase: acn (BL1397).
  cis-Aconitate <=> Isocitrate. Isocitrate <=> cis-Aconitate + H2O (R01900, EC 4.2.1.3). Catalysed by aconitate hydratase A / 2-methylisocitrate dehydratase: acn.
  L-Glutamate => L-Glutamine. ATP + L-Glutamate + Ammonia <=> ADP + Orthophosphate + L-Glutamine (R00253, EC 6.3.1.2). Catalysed by glutamine synthetase: glnA1 (BL1076), glnA2 (BL1302).
  D-Glycerate => 2-Phospho-D-glycerate. D-Glycerate + ATP <=> 2-Phospho-D-glycerate + ADP (R08572, EC 2.7.1.165). Catalysed by glycerate 2-kinase: glxK (BL0845).
  Ethylene glycol <=> Glycolaldehyde. Ethylene glycol + NAD+ <=> Glycolaldehyde + NADH + H+ (R01781, EC 1.1.1.77). Catalysed by lactaldehyde reductase: fucO (BL1673).
